One subsystem of Path2Models BMID000000142172, a genome-scale metabolic model of Gluconobacter oxydans H24: 2 reactions and 2 genes.
The model assigns no subsystems; reactions are grouped by the KEGG pathway of their KEGG reaction, so a group may be only a fragment of its pathway. Arrows are two-way because the pipeline did not curate directions.

reaction | equation | compartment | EC | gene rule | PMID
2-Oxoadipate:lipoamde 2-oxidoreductase(decarboxylating and acceptor-succinylating) | 2 H(+) + 2-oxoadipate(2-) + Enzyme N6-(lipoyl)lysine <-> CO(2) + [Dihydrolipoyllysine-residue succinyltransferase] S-glutaryldihydrolipoyllysine | intracellular | 1.2.4.2 | B932_1286 | -
Glutaryl-CoA:dihydrolipoamide S-succinyltransferase | dihydrolipoylprotein + glutaryl-CoA(5-) <-> CoA + [Dihydrolipoyllysine-residue succinyltransferase] S-glutaryldihydrolipoyllysine | intracellular | 2.3.1.61 | B932_1057 | -

Subsystem: Lysine degradation